UMP biosynthesis II in an organism or community that the file does not name
Subsystem of F_prausnitzii_A2165 (cumbof/muODE), a genome-scale metabolic model of an organism or community that the file does not name. It holds 11 reactions and 7 genes.

reaction | equation | compartment | EC | gene rule | PMID
rxn00414_c0: hydrogen-carbonate:L-glutamine amido-ligase (ADP-forming, carbamate-phosphorylating) | H2O + 2 ATP + L-Glutamine + H2CO3 -> Phosphate + 2 H+ + 2 ADP + L-Glutamate + Carbamoylphosphate | cytosol | 6.3.5.5 | CP022479_1_1174 and CP022479_1_1175 | -
rxn01018_c0: Carbamoyl-phosphate:L-aspartate carbamoyltransferase | Carbamoylphosphate + L-Aspartate <-> Phosphate + H+ + N-Carbamoyl-L-aspartate | cytosol | 2.1.3.2 | CP022479_1_146 | -
rxn01465_c0: (S)-Dihydroorotate amidohydrolase | H2O + S-Dihydroorotate <-> H+ + N-Carbamoyl-L-aspartate | cytosol | 3.5.2.3 | CP022479_1_1180 | -
rxn07456_c0: rxn07456 | 2 ATP + NH3 + H2CO3 -> Phosphate + 2 H+ + 2 ADP + Carbamoylphosphate | cytosol | 6.3.5.5 | CP022479_1_1174 and CP022479_1_1175 | -
rxn08335_c0: (S)-dihydroorotate:quinone oxidoreductase | S-Dihydroorotate + Ubiquinone-8 -> Orotate + Ubiquinol-8 | cytosol | 1.3.98.1 | - | -
rxn01362_c0: Orotidine-5'-phosphate:diphosphate phospho-alpha-D-ribosyl-transferase | PRPP + Orotate -> PPi + H+ + Orotidylic acid | cytosol | 2.4.2.10 | CP022479_1_1176 | -
rxn00710_c0: orotidine-5'-phosphate carboxy-lyase (UMP-forming) | H+ + Orotidylic acid -> CO2 + UMP | cytosol | 4.1.1.23 | CP022479_1_1179 | -
rxn08336_c0: dihydroorotic acid (menaquinone-8) | S-Dihydroorotate + Menaquinone 8 -> Orotate + Menaquinol 8 | cytosol | 1.3.98.1 | CP022479_1_1177 | -
rxn11759_c0: 5-fluorouridine monophosphate:diphosphate phospho-alpha-D-ribosyl-transferase | PRPP + 5-FU -> PPi + 5-Fluorouridine monophosphate | cytosol | 2.4.2.10 | CP022479_1_1176 | -
rxn13251_c0: Fumarate dependent DHORD | Fumarate + S-Dihydroorotate -> Succinate + Orotate | cytosol | 1.3.98.1 | CP022479_1_1177 | -
rxn27812_c0: Dihydroorotate dehydrogenase | O2 + S-Dihydroorotate -> H2O2 + Orotate | cytosol | 1.3.98.1 | CP022479_1_1177 | -

Genes: CP022479_1_1174, CP022479_1_1175, CP022479_1_1179, CP022479_1_146, CP022479_1_1176, CP022479_1_1180, CP022479_1_1177